modelKMX_Insulin (edkerk/pcSecYeastSpecies): Reactions with no subsystem (part 18 of 115)
Organism: an organism or community that the file does not name
17127 reactions and 738 genes.

3240. KLMA_10155_Survaliancecplx formation of misfoled protein_Yos9p_Hrd3p_Hrd1p_Usa1p_Der1p (KLMA_10155_ERADL_sec_Cue1p_Ubc6p_Ubc7p_Yos9p_Hrd1p_Hrd3p_Der1p_Usa1p_complex)
   KLMA_10155_misf_G4 -> KLMA_10155_misf_G5  (endoplasmic reticulum)

3241. KLMA 10155 ERAD sec Dsk2p Rad23p Uba1p complex (KLMA_10155_ERAD7C_sec_Dsk2p_Rad23p_Uba1p_complex)
   KLMA 10155 misf G6 -> KLMA 10155 misfolding  (cytoplasm)

3242. KLMA_10155_degradation_misfolding_c
   KLMA 10155 misfolding -> KLMA 10155 subunit  (cytoplasm)

3243. r_KLMA_10155_subunit_degradation
   1193 ATP + 1193 H2O + KLMA 10155 subunit -> 1193 H+ + 1193 ADP + 1193 phosphate + 63 L-glycine + 79 L-serine + 53 L-glutamate + 25 L-glutamine + 43 L-aspartate + 66 L-alanine + 41 L-asparagine + 25 L-arginine + 56 L-threonine + 7 L-cysteine + 12 L-tryptophan + 21 L-methionine + 104 L-leucine + 72 L-valine + 72 L-isoleucine + 60 L-lysine + 24 L-proline + 14 L-histidine + 50 L-phenylalanine + 32 L-tyrosine  (cytoplasm)

3244. KLMA_10155_cycle_accumulation
   KLMA_10155_misf -> KLMA_10155_misf2  (endoplasmic reticulum)

3245. KLMA_10155 Mature (KLMA_10155_Mature)
   KLMA_10155[Golgi] -> KLMA 10155 mature[Golgi]  (Golgi)

3246. KLMA_10159_ERAD2B
   KLMA_10159_misf -> KLMA_10159_misf_G1  (endoplasmic reticulum)

3247. KLMA_10159_ER no real function3 (KLMA_10159_ERAD3B)
   KLMA_10159_misf_G1 -> KLMA_10159_misf_G2  (endoplasmic reticulum)

3248. KLMA_10159_ER no real function4 (KLMA_10159_ERAD4B)
   KLMA_10159_misf_G2 -> KLMA_10159_misf_G3  (endoplasmic reticulum)

3249. KLMA 10159 GPImisfoldII (KLMA_10159_ERAD5B)
   KLMA_10159_misf_G3 -> KLMA_10159_misf_G4  (endoplasmic reticulum)

3250. KLMA_10159_Survaliancecplx formation of misfoled protein_Yos9p_Hrd3p_Hrd1p_Usa1p_Der1p (KLMA_10159_ERADL_sec_Cue1p_Ubc6p_Ubc7p_Yos9p_Hrd1p_Hrd3p_Der1p_Usa1p_complex)
   KLMA_10159_misf_G4 -> KLMA_10159_misf_G5  (endoplasmic reticulum)

3251. KLMA 10159 ERAD sec Dsk2p Rad23p Uba1p complex (KLMA_10159_ERAD7C_sec_Dsk2p_Rad23p_Uba1p_complex)
   KLMA 10159 misf G6 -> KLMA 10159 misfolding  (cytoplasm)

3252. KLMA_10159_degradation_misfolding_c
   KLMA 10159 misfolding -> KLMA 10159 subunit  (cytoplasm)

3253. r_KLMA_10159_subunit_degradation
   458 ATP + 458 H2O + KLMA 10159 subunit -> 458 H+ + 458 ADP + 458 phosphate + 20 L-glycine + 17 L-serine + 11 L-glutamate + 11 L-glutamine + 8 L-aspartate + 24 L-alanine + 13 L-asparagine + 12 L-arginine + 28 L-threonine + 5 L-cysteine + 8 L-tryptophan + 9 L-methionine + 36 L-leucine + 34 L-valine + 24 L-isoleucine + 22 L-lysine + 16 L-proline + 9 L-histidine + 25 L-phenylalanine + 22 L-tyrosine  (cytoplasm)

3254. KLMA_10159_cycle_accumulation
   KLMA_10159_misf -> KLMA_10159_misf2  (endoplasmic reticulum)

3255. KLMA_10159 Mature (KLMA_10159_Mature)
   KLMA_10159[Golgi] -> KLMA 10159 mature[Golgi]  (Golgi)

3256. KLMA_10163 folding into mm (KLMA_10163_folding_mm)
   KLMA_10163_peptide -> KLMA_10163_folding  (mitochondrial membrane)

3257. KLMA_10163 Misfolding (KLMA_10163_misfold_mm)
   KLMA_10163_folding -> KLMA_10163_misfolding  (mitochondrial membrane)

3258. KLMA_10163 Misfolding (KLMA_10163_degradation_misfolding_mm)
   KLMA_10163_misfolding -> KLMA_10163_subunit  (mitochondrial membrane)

3259. KLMA 10169 M9 ERAD2B (KLMA_10169_ERAD2B)
   KLMA_10169_M9_misf -> KLMA_10169_M9_misf_G1  (endoplasmic reticulum)

3260. KLMA 10169 M9 GPImisfoldII (KLMA_10169_ERAD5B)
   KLMA_10169_M9_misf_G3 -> KLMA_10169_M9_misf_G4  (endoplasmic reticulum)

3261. KLMA_10169_M9_Survaliancecplx formation of misfoled protein_Yos9p_Hrd3p_Hrd1p_Usa1p_Der1p (KLMA_10169_ERADL_sec_Cue1p_Ubc6p_Ubc7p_Yos9p_Hrd1p_Hrd3p_Der1p_Usa1p_complex)
   KLMA_10169_M9_misf_G4 -> KLMA_10169_M9_misf_G5  (endoplasmic reticulum)

3262. KLMA_10169_degradation_misfolding_c
   KLMA 10169 misfolding -> KLMA 10169 subunit  (cytoplasm)

3263. r_KLMA_10169_subunit_degradation
   370 ATP + 370 H2O + KLMA 10169 subunit -> 370 H+ + 370 ADP + 370 phosphate + 15 L-glycine + 29 L-serine + 10 L-glutamate + 11 L-glutamine + 12 L-aspartate + 13 L-alanine + 15 L-asparagine + 9 L-arginine + 10 L-threonine + 4 L-cysteine + 5 L-tryptophan + 7 L-methionine + 37 L-leucine + 20 L-valine + 28 L-isoleucine + 8 L-lysine + 12 L-proline + 7 L-histidine + 21 L-phenylalanine + 13 L-tyrosine  (cytoplasm)

3264. KLMA 10169 M9 cycle accumulation (KLMA_10169_cycle_accumulation)
   KLMA_10169_M9_misf -> KLMA_10169_M9_misf2  (endoplasmic reticulum)

3265. KLMA 10169 M8 GLNG Golgi N linked glycosylation I sec Och1p complex (KLMA_10169_GLNG_Golgi_N_linked_glycosylation_I_sec_Och1p_complex)
   GDP-alpha-D-mannose[Golgi] + KLMA 10169 M8[Golgi] -> GDP[Golgi] + KLMA 10169 M8 GNG G1[Golgi]  (Golgi)

3266. KLMA 10169 M8 GLNG Golgi N linked glycosylation II sec MPOLI complex (KLMA_10169_GLNG_Golgi_N_linked_glycosylation_II_sec_MPOLI_complex)
   GDP-alpha-D-mannose[Golgi] + KLMA 10169 M8 GNG G1[Golgi] -> GDP[Golgi] + KLMA 10169 M8 GNG G2[Golgi]  (Golgi)

3267. KLMA 10169 M8 GLNG Golgi N linked glycosylation III sec MPoLII complex (KLMA_10169_GLNG_Golgi_N_linked_glycosylation_III_sec_MPoLII_complex)
   7.8 GDP-alpha-D-mannose[Golgi] + KLMA 10169 M8 GNG G2[Golgi] -> 7.8 GDP[Golgi] + KLMA 10169 M8 GNG G3[Golgi]  (Golgi)

3268. KLMA 10169 M8 GLNG Golgi N linked glycosylation II sec Mnn1p Mnn2p Mnn5p complex (KLMA_10169_GLNG_Golgi_N_linked_glycosylation_II_sec_Mnn1p_Mnn2p_Mnn5p_complex)
   GDP-alpha-D-mannose[Golgi] + KLMA 10169 M8 GNG G3[Golgi] -> GDP[Golgi] + KLMA 10169 M8 GNG G4[Golgi]  (Golgi)

3269. KLMA_10169_M8_GNG_G4 Mature (KLMA_10169_Mature)
   KLMA 10169 M8 GNG G4[Golgi] -> KLMA 10169 M8 GNG G4 mature[Golgi]  (Golgi)

3270. KLMA_10196_ERAD2B
   KLMA_10196_misf -> KLMA_10196_misf_G1  (endoplasmic reticulum)

3271. KLMA_10196_ER no real function3 (KLMA_10196_ERAD3B)
   KLMA_10196_misf_G1 -> KLMA_10196_misf_G2  (endoplasmic reticulum)

3272. KLMA_10196_ER no real function4 (KLMA_10196_ERAD4B)
   KLMA_10196_misf_G2 -> KLMA_10196_misf_G3  (endoplasmic reticulum)

3273. KLMA 10196 GPImisfoldII (KLMA_10196_ERAD5B)
   KLMA_10196_misf_G3 -> KLMA_10196_misf_G4  (endoplasmic reticulum)

3274. KLMA_10196_Survaliancecplx formation of misfoled protein_Yos9p_Hrd3p_Hrd1p_Usa1p_Der1p (KLMA_10196_ERADL_sec_Cue1p_Ubc6p_Ubc7p_Yos9p_Hrd1p_Hrd3p_Der1p_Usa1p_complex)
   KLMA_10196_misf_G4 -> KLMA_10196_misf_G5  (endoplasmic reticulum)

3275. KLMA 10196 ERAD sec Dsk2p Rad23p Uba1p complex (KLMA_10196_ERAD7C_sec_Dsk2p_Rad23p_Uba1p_complex)
   KLMA 10196 misf G6 -> KLMA 10196 misfolding  (cytoplasm)

3276. KLMA_10196_degradation_misfolding_c
   KLMA 10196 misfolding -> KLMA 10196 subunit  (cytoplasm)

3277. r_KLMA_10196_subunit_degradation
   447 ATP + 447 H2O + KLMA 10196 subunit -> 447 H+ + 447 ADP + 447 phosphate + 13 L-glycine + 23 L-serine + 15 L-glutamate + 10 L-glutamine + 12 L-aspartate + 19 L-alanine + 20 L-asparagine + 15 L-arginine + 21 L-threonine + 7 L-tryptophan + 7 L-methionine + 42 L-leucine + 22 L-valine + 21 L-isoleucine + 32 L-lysine + 10 L-proline + 9 L-histidine + 28 L-phenylalanine + 19 L-tyrosine  (cytoplasm)

3278. KLMA_10196_cycle_accumulation
   KLMA_10196_misf -> KLMA_10196_misf2  (endoplasmic reticulum)

3279. KLMA_10196 Mature (KLMA_10196_Mature)
   KLMA_10196[Golgi] -> KLMA 10196 mature[Golgi]  (Golgi)

3280. KLMA 10216 OG M1 ERAD2B (KLMA_10216_ERAD2B)
   KLMA_10216_OG_M1_misf -> KLMA_10216_OG_M1_misf_G1  (endoplasmic reticulum)

3281. KLMA_10216_OG_M1_ER no real function3 (KLMA_10216_ERAD3B)
   KLMA_10216_OG_M1_misf_G1 -> KLMA_10216_OG_M1_misf_G2  (endoplasmic reticulum)

3282. KLMA_10216_OG_M1_ER no real function4 (KLMA_10216_ERAD4B)
   KLMA_10216_OG_M1_misf_G2 -> KLMA_10216_OG_M1_misf_G3  (endoplasmic reticulum)

3283. KLMA 10216 OG M1 GPImisfoldII (KLMA_10216_ERAD5B)
   KLMA_10216_OG_M1_misf_G3 -> KLMA_10216_OG_M1_misf_G4  (endoplasmic reticulum)

3284. KLMA_10216_OG_M1_Survaliancecplx formation of misfoled protein_Yos9p_Hrd3p_Hrd1p_Usa1p_Der1p (KLMA_10216_ERADL_sec_Cue1p_Ubc6p_Ubc7p_Yos9p_Hrd1p_Hrd3p_Der1p_Usa1p_complex)
   KLMA_10216_OG_M1_misf_G4 -> KLMA_10216_OG_M1_misf_G5  (endoplasmic reticulum)

3285. KLMA_10216_degradation_misfolding_c
   KLMA 10216 misfolding -> KLMA 10216 subunit  (cytoplasm)

3286. r_KLMA_10216_subunit_degradation
   696 ATP + 696 H2O + KLMA 10216 subunit -> 696 H+ + 696 ADP + 696 phosphate + 33 L-glycine + 83 L-serine + 17 L-glutamate + 26 L-glutamine + 36 L-aspartate + 47 L-alanine + 26 L-asparagine + 3 L-arginine + 77 L-threonine + 12 L-cysteine + 8 L-tryptophan + 5 L-methionine + 30 L-leucine + 23 L-valine + 19 L-isoleucine + 28 L-lysine + 22 L-proline + 2 L-histidine + 24 L-phenylalanine + 16 L-tyrosine  (cytoplasm)

3287. KLMA 10216 OG M1 cycle accumulation (KLMA_10216_cycle_accumulation)
   KLMA_10216_OG_M1_misf -> KLMA_10216_OG_M1_misf2  (endoplasmic reticulum)

3288. KLMA 10216 OG M1 GLOG Golgi O linked manosylation I sec Kre2p ktr1p ktr3p complex (KLMA_10216_GLOG_Golgi_O_linked_manosylation_I_sec_Kre2p_ktr1p_ktr3p_complex)
   12 GDP-alpha-D-mannose[Golgi] + KLMA 10216 OG M1[Golgi] -> 12 GDP[Golgi] + KLMA 10216 OG M1 GOG G1[Golgi]  (Golgi)

3289. KLMA 10216 OG M1 GLOG Golgi O linked manosylation II sec Mnn1p complex (KLMA_10216_GLOG_Golgi_O_linked_manosylation_II_sec_Mnn1p_complex)
   8 GDP-alpha-D-mannose[Golgi] + KLMA 10216 OG M1 GOG G1[Golgi] -> 8 GDP[Golgi] + KLMA 10216 OG M1 GOG G2[Golgi]  (Golgi)

3290. KLMA_10216_OG_M1_GOG_G2 Mature (KLMA_10216_Mature)
   KLMA 10216 OG M1 GOG G2[Golgi] -> KLMA 10216 OG M1 GOG G2 mature[Golgi]  (Golgi)

3291. KLMA_10222 folding into mm (KLMA_10222_folding_mm)
   KLMA_10222_peptide -> KLMA_10222_folding  (mitochondrial membrane)

3292. KLMA_10222 Misfolding (KLMA_10222_misfold_mm)
   KLMA_10222_folding -> KLMA_10222_misfolding  (mitochondrial membrane)

3293. KLMA_10222 Misfolding (KLMA_10222_degradation_misfolding_mm)
   KLMA_10222_misfolding -> KLMA_10222_subunit  (mitochondrial membrane)

3294. KLMA 10231 OG M1 M9 ERAD2B (KLMA_10231_ERAD2B)
   KLMA_10231_OG_M1_M9_misf -> KLMA_10231_OG_M1_M9_misf_G1  (endoplasmic reticulum)

3295. KLMA 10231 OG M1 M9 GPImisfoldII (KLMA_10231_ERAD5B)
   KLMA_10231_OG_M1_M9_misf_G3 -> KLMA_10231_OG_M1_M9_misf_G4  (endoplasmic reticulum)

3296. KLMA_10231_OG_M1_M9_Survaliancecplx formation of misfoled protein_Yos9p_Hrd3p_Hrd1p_Usa1p_Der1p (KLMA_10231_ERADL_sec_Cue1p_Ubc6p_Ubc7p_Yos9p_Hrd1p_Hrd3p_Der1p_Usa1p_complex)
   KLMA_10231_OG_M1_M9_misf_G4 -> KLMA_10231_OG_M1_M9_misf_G5  (endoplasmic reticulum)

3297. KLMA_10231_degradation_misfolding_c
   KLMA 10231 misfolding -> KLMA 10231 subunit  (cytoplasm)

3298. r_KLMA_10231_subunit_degradation
   760 ATP + 760 H2O + KLMA 10231 subunit -> 760 H+ + 760 ADP + 760 phosphate + 48 L-glycine + 50 L-serine + 36 L-glutamate + 17 L-glutamine + 30 L-aspartate + 39 L-alanine + 28 L-asparagine + 21 L-arginine + 29 L-threonine + 3 L-cysteine + 12 L-tryptophan + 16 L-methionine + 55 L-leucine + 41 L-valine + 41 L-isoleucine + 32 L-lysine + 31 L-proline + 16 L-histidine + 20 L-phenylalanine + 21 L-tyrosine  (cytoplasm)

3299. KLMA 10231 OG M1 M9 cycle accumulation (KLMA_10231_cycle_accumulation)
   KLMA_10231_OG_M1_M9_misf -> KLMA_10231_OG_M1_M9_misf2  (endoplasmic reticulum)

3300. KLMA 10231 OG M1 M8 GLNG Golgi N linked glycosylation I sec Och1p complex (KLMA_10231_GLNG_Golgi_N_linked_glycosylation_I_sec_Och1p_complex)
   4 GDP-alpha-D-mannose[Golgi] + KLMA 10231 OG M1 M8[Golgi] -> 4 GDP[Golgi] + KLMA 10231 OG M1 M8 GNG G1[Golgi]  (Golgi)

3301. KLMA 10231 OG M1 M8 GLNG Golgi N linked glycosylation II sec MPOLI complex (KLMA_10231_GLNG_Golgi_N_linked_glycosylation_II_sec_MPOLI_complex)
   4 GDP-alpha-D-mannose[Golgi] + KLMA 10231 OG M1 M8 GNG G1[Golgi] -> 4 GDP[Golgi] + KLMA 10231 OG M1 M8 GNG G2[Golgi]  (Golgi)

3302. KLMA 10231 OG M1 M8 GLNG Golgi N linked glycosylation III sec MPoLII complex (KLMA_10231_GLNG_Golgi_N_linked_glycosylation_III_sec_MPoLII_complex)
   31.2 GDP-alpha-D-mannose[Golgi] + KLMA 10231 OG M1 M8 GNG G2[Golgi] -> 31.2 GDP[Golgi] + KLMA 10231 OG M1 M8 GNG G3[Golgi]  (Golgi)

3303. KLMA 10231 OG M1 M8 GLNG Golgi N linked glycosylation II sec Mnn1p Mnn2p Mnn5p complex (KLMA_10231_GLNG_Golgi_N_linked_glycosylation_II_sec_Mnn1p_Mnn2p_Mnn5p_complex)
   4 GDP-alpha-D-mannose[Golgi] + KLMA 10231 OG M1 M8 GNG G3[Golgi] -> 4 GDP[Golgi] + KLMA 10231 OG M1 M8 GNG G4[Golgi]  (Golgi)

3304. KLMA 10231 OG M1 M8 GNG G4 GLOG Golgi O linked manosylation I sec Kre2p ktr1p ktr3p complex (KLMA_10231_GLOG_Golgi_O_linked_manosylation_I_sec_Kre2p_ktr1p_ktr3p_complex)
   6 GDP-alpha-D-mannose[Golgi] + KLMA 10231 OG M1 M8 GNG G4[Golgi] -> 6 GDP[Golgi] + KLMA 10231 OG M1 M8 GNG G4 GOG G1[Golgi]  (Golgi)

3305. KLMA 10231 OG M1 M8 GNG G4 GLOG Golgi O linked manosylation II sec Mnn1p complex (KLMA_10231_GLOG_Golgi_O_linked_manosylation_II_sec_Mnn1p_complex)
   4 GDP-alpha-D-mannose[Golgi] + KLMA 10231 OG M1 M8 GNG G4 GOG G1[Golgi] -> 4 GDP[Golgi] + KLMA 10231 OG M1 M8 GNG G4 GOG G2[Golgi]  (Golgi)

3306. KLMA_10231_OG_M1_M8_GNG_G4_GOG_G2 Mature (KLMA_10231_Mature)
   KLMA 10231 OG M1 M8 GNG G4 GOG G2[Golgi] -> KLMA 10231 OG M1 M8 GNG G4 GOG G2 mature[Golgi]  (Golgi)

3307. KLMA_10231_OG_M1_M8_GNG_G4_GOG_G2_mature_GLER3_final demand (KLMA_10231_GLER3_Final_demand)
   KLMA_10231_mature -> KLMA_10231_folding  (endoplasmic reticulum)

3308. KLMA 10234 M9 ERAD2B (KLMA_10234_ERAD2B)
   KLMA_10234_M9_misf -> KLMA_10234_M9_misf_G1  (endoplasmic reticulum)

3309. KLMA 10234 M9 GPImisfoldII (KLMA_10234_ERAD5B)
   KLMA_10234_M9_misf_G3 -> KLMA_10234_M9_misf_G4  (endoplasmic reticulum)

3310. KLMA_10234_M9_Survaliancecplx formation of misfoled protein_Yos9p_Hrd3p_Hrd1p_Usa1p_Der1p (KLMA_10234_ERADL_sec_Cue1p_Ubc6p_Ubc7p_Yos9p_Hrd1p_Hrd3p_Der1p_Usa1p_complex)
   KLMA_10234_M9_misf_G4 -> KLMA_10234_M9_misf_G5  (endoplasmic reticulum)

3311. KLMA_10234_degradation_misfolding_c
   KLMA 10234 misfolding -> KLMA 10234 subunit  (cytoplasm)

3312. r_KLMA_10234_subunit_degradation
   531 ATP + 531 H2O + KLMA 10234 subunit -> 531 H+ + 531 ADP + 531 phosphate + 35 L-glycine + 21 L-serine + 21 L-glutamate + 24 L-glutamine + 39 L-aspartate + 17 L-alanine + 29 L-asparagine + 11 L-arginine + 18 L-threonine + 6 L-cysteine + 16 L-tryptophan + 7 L-methionine + 36 L-leucine + 25 L-valine + 18 L-isoleucine + 21 L-lysine + 15 L-proline + 11 L-histidine + 14 L-phenylalanine + 26 L-tyrosine  (cytoplasm)

3313. KLMA 10234 M9 cycle accumulation (KLMA_10234_cycle_accumulation)
   KLMA_10234_M9_misf -> KLMA_10234_M9_misf2  (endoplasmic reticulum)

3314. KLMA 10234 M8 GLNG Golgi N linked glycosylation I sec Och1p complex (KLMA_10234_GLNG_Golgi_N_linked_glycosylation_I_sec_Och1p_complex)
   GDP-alpha-D-mannose[Golgi] + KLMA 10234 M8[Golgi] -> GDP[Golgi] + KLMA 10234 M8 GNG G1[Golgi]  (Golgi)

3315. KLMA 10234 M8 GLNG Golgi N linked glycosylation II sec MPOLI complex (KLMA_10234_GLNG_Golgi_N_linked_glycosylation_II_sec_MPOLI_complex)
   GDP-alpha-D-mannose[Golgi] + KLMA 10234 M8 GNG G1[Golgi] -> GDP[Golgi] + KLMA 10234 M8 GNG G2[Golgi]  (Golgi)

3316. KLMA 10234 M8 GLNG Golgi N linked glycosylation III sec MPoLII complex (KLMA_10234_GLNG_Golgi_N_linked_glycosylation_III_sec_MPoLII_complex)
   7.8 GDP-alpha-D-mannose[Golgi] + KLMA 10234 M8 GNG G2[Golgi] -> 7.8 GDP[Golgi] + KLMA 10234 M8 GNG G3[Golgi]  (Golgi)

3317. KLMA 10234 M8 GLNG Golgi N linked glycosylation II sec Mnn1p Mnn2p Mnn5p complex (KLMA_10234_GLNG_Golgi_N_linked_glycosylation_II_sec_Mnn1p_Mnn2p_Mnn5p_complex)
   GDP-alpha-D-mannose[Golgi] + KLMA 10234 M8 GNG G3[Golgi] -> GDP[Golgi] + KLMA 10234 M8 GNG G4[Golgi]  (Golgi)

3318. KLMA_10234_M8_GNG_G4 Mature (KLMA_10234_Mature)
   KLMA 10234 M8 GNG G4[Golgi] -> KLMA 10234 M8 GNG G4 mature[Golgi]  (Golgi)

3319. KLMA_10244_ERAD2B
   KLMA_10244_misf -> KLMA_10244_misf_G1  (endoplasmic reticulum)

3320. KLMA_10244_ER no real function3 (KLMA_10244_ERAD3B)
   KLMA_10244_misf_G1 -> KLMA_10244_misf_G2  (endoplasmic reticulum)

3321. KLMA_10244_ER no real function4 (KLMA_10244_ERAD4B)
   KLMA_10244_misf_G2 -> KLMA_10244_misf_G3  (endoplasmic reticulum)

3322. KLMA 10244 GPImisfoldII (KLMA_10244_ERAD5B)
   KLMA_10244_misf_G3 -> KLMA_10244_misf_G4  (endoplasmic reticulum)

3323. KLMA_10244_Survaliancecplx formation of misfoled protein_Yos9p_Hrd3p_Hrd1p_Usa1p_Der1p (KLMA_10244_ERADL_sec_Cue1p_Ubc6p_Ubc7p_Yos9p_Hrd1p_Hrd3p_Der1p_Usa1p_complex)
   KLMA_10244_misf_G4 -> KLMA_10244_misf_G5  (endoplasmic reticulum)

3324. KLMA 10244 ERAD sec Dsk2p Rad23p Uba1p complex (KLMA_10244_ERAD7C_sec_Dsk2p_Rad23p_Uba1p_complex)
   KLMA 10244 misf G6 -> KLMA 10244 misfolding  (cytoplasm)

3325. KLMA_10244_degradation_misfolding_c
   KLMA 10244 misfolding -> KLMA 10244 subunit  (cytoplasm)

3326. r_KLMA_10244_subunit_degradation
   620 ATP + 620 H2O + KLMA 10244 subunit -> 620 H+ + 620 ADP + 620 phosphate + 32 L-glycine + 28 L-serine + 17 L-glutamate + 17 L-glutamine + 27 L-aspartate + 39 L-alanine + 24 L-asparagine + 25 L-arginine + 16 L-threonine + 3 L-cysteine + 17 L-tryptophan + 15 L-methionine + 46 L-leucine + 33 L-valine + 26 L-isoleucine + 29 L-lysine + 16 L-proline + 23 L-histidine + 22 L-phenylalanine + 23 L-tyrosine  (cytoplasm)

3327. KLMA_10244_cycle_accumulation
   KLMA_10244_misf -> KLMA_10244_misf2  (endoplasmic reticulum)

3328. KLMA_10244 Mature (KLMA_10244_Mature)
   KLMA_10244[Golgi] -> KLMA 10244 mature[Golgi]  (Golgi)

3329. KLMA 10257 M9 ERAD2B (KLMA_10257_ERAD2B)
   KLMA_10257_M9_misf -> KLMA_10257_M9_misf_G1  (endoplasmic reticulum)

3330. KLMA 10257 M9 GPImisfoldII (KLMA_10257_ERAD5B)
   KLMA_10257_M9_misf_G3 -> KLMA_10257_M9_misf_G4  (endoplasmic reticulum)

3331. KLMA 10257 M9 sec Cue1p Ubc6p Ubc7p Hrd1p Hrd3p Der1p complex (KLMA_10257_ERADM_sec_Cue1p_Ubc6p_Ubc7p_Hrd1p_Hrd3p_Der1p_complex)
   KLMA_10257_M9_misf_G4 -> KLMA_10257_M9_misf_G5  (endoplasmic reticulum)

3332. KLMA 10257 M9 ERADM2 sec Cue1p Ubc6p Ubc7p Doa10p complex (KLMA_10257_ERADM2_sec_Cue1p_Ubc6p_Ubc7p_Doa10p_complex)
   KLMA_10257_M9_misf_G4 -> KLMA_10257_M9_misf_G5  (endoplasmic reticulum)

3333. KLMA_10257_degradation_misfolding_c
   KLMA 10257 misfolding -> KLMA 10257 subunit  (cytoplasm)

3334. r_KLMA_10257_subunit_degradation
   656 ATP + 656 H2O + KLMA 10257 subunit -> 656 H+ + 656 ADP + 656 phosphate + 21 L-glycine + 54 L-serine + 37 L-glutamate + 15 L-glutamine + 25 L-aspartate + 21 L-alanine + 25 L-asparagine + 21 L-arginine + 36 L-threonine + 12 L-cysteine + 6 L-tryptophan + 14 L-methionine + 60 L-leucine + 25 L-valine + 49 L-isoleucine + 25 L-lysine + 12 L-proline + 13 L-histidine + 24 L-phenylalanine + 11 L-tyrosine  (cytoplasm)

3335. KLMA 10257 M9 cycle accumulation (KLMA_10257_cycle_accumulation)
   KLMA_10257_M9_misf -> KLMA_10257_M9_misf2  (endoplasmic reticulum)

3336. KLMA 10257 M8 GLNG Golgi N linked glycosylation I sec Och1p complex (KLMA_10257_GLNG_Golgi_N_linked_glycosylation_I_sec_Och1p_complex)
   2 GDP-alpha-D-mannose[Golgi] + KLMA 10257 M8[Golgi] -> 2 GDP[Golgi] + KLMA 10257 M8 GNG G1[Golgi]  (Golgi)

3337. KLMA 10257 M8 GLNG Golgi N linked glycosylation II sec MPOLI complex (KLMA_10257_GLNG_Golgi_N_linked_glycosylation_II_sec_MPOLI_complex)
   2 GDP-alpha-D-mannose[Golgi] + KLMA 10257 M8 GNG G1[Golgi] -> 2 GDP[Golgi] + KLMA 10257 M8 GNG G2[Golgi]  (Golgi)

3338. KLMA 10257 M8 GLNG Golgi N linked glycosylation III sec MPoLII complex (KLMA_10257_GLNG_Golgi_N_linked_glycosylation_III_sec_MPoLII_complex)
   15.6 GDP-alpha-D-mannose[Golgi] + KLMA 10257 M8 GNG G2[Golgi] -> 15.6 GDP[Golgi] + KLMA 10257 M8 GNG G3[Golgi]  (Golgi)

3339. KLMA 10257 M8 GLNG Golgi N linked glycosylation II sec Mnn1p Mnn2p Mnn5p complex (KLMA_10257_GLNG_Golgi_N_linked_glycosylation_II_sec_Mnn1p_Mnn2p_Mnn5p_complex)
   2 GDP-alpha-D-mannose[Golgi] + KLMA 10257 M8 GNG G3[Golgi] -> 2 GDP[Golgi] + KLMA 10257 M8 GNG G4[Golgi]  (Golgi)

3340. KLMA_10257_M8_GNG_G4 Mature (KLMA_10257_Mature)
   KLMA 10257 M8 GNG G4[Golgi] -> KLMA 10257 M8 GNG G4 mature[Golgi]  (Golgi)

3341. KLMA_10257_M8_GNG_G4_mature_GLER3_final demand (KLMA_10257_GLER3_Final_demand)
   KLMA_10257_mature -> KLMA_10257_folding  (endoplasmic reticulum)

3342. sec_Cue1p_Ubc6p_Ubc7p_Yos9p_Hrd1p_Hrd3p_Der1p_Usa1p_complex_formation
   KLMA_10257_folding [endoplasmic reticulum] + KLMA_70251_folding [endoplasmic reticulum] + KLMA_40573_folding [endoplasmic reticulum] + KLMA_20068_folding [endoplasmic reticulum] + KLMA_80362_folding [endoplasmic reticulum] + KLMA 30210 folding [cytoplasm] + KLMA_10751_folding [endoplasmic reticulum membrane] + KLMA_70367_folding [endoplasmic reticulum membrane] -> sec_Cue1p_Ubc6p_Ubc7p_Yos9p_Hrd1p_Hrd3p_Der1p_Usa1p_complex [endoplasmic reticulum membrane]

3343. KLMA 10260 GPI G6 M9 ERAD2B (KLMA_10260_ERAD2B)
   KLMA_10260_GPI_G6_M9_misf -> KLMA_10260_GPI_G6_M9_misf_G1  (endoplasmic reticulum)

3344. KLMA_10260_GPI_G6_M9_Survaliancecplx formation of misfoled protein_Yos9p_Hrd3p_Hrd1p_Usa1p_Der1p (KLMA_10260_ERADL_sec_Cue1p_Ubc6p_Ubc7p_Yos9p_Hrd1p_Hrd3p_Der1p_Usa1p_complex)
   KLMA_10260_GPI_G6_M9_misf_G4 -> KLMA_10260_GPI_G6_M9_misf_G5  (endoplasmic reticulum)

3345. KLMA_10260_degradation_misfolding_c
   KLMA 10260 misfolding -> KLMA 10260 subunit  (cytoplasm)

3346. r_KLMA_10260_subunit_degradation
   813 ATP + 813 H2O + KLMA 10260 subunit -> 813 H+ + 813 ADP + 813 phosphate + 50 L-glycine + 74 L-serine + 22 L-glutamate + 20 L-glutamine + 48 L-aspartate + 38 L-alanine + 51 L-asparagine + 19 L-arginine + 46 L-threonine + 9 L-cysteine + 10 L-tryptophan + 14 L-methionine + 51 L-leucine + 28 L-valine + 32 L-isoleucine + 30 L-lysine + 28 L-proline + 4 L-histidine + 34 L-phenylalanine + 19 L-tyrosine  (cytoplasm)

3347. KLMA 10260 GPI G6 M9 cycle accumulation (KLMA_10260_cycle_accumulation)
   KLMA_10260_GPI_G6_M9_misf -> KLMA_10260_GPI_G6_M9_misf2  (endoplasmic reticulum)

3348. KLMA 10260 GPI G6 M8 GLNG Golgi N linked glycosylation I sec Och1p complex (KLMA_10260_GLNG_Golgi_N_linked_glycosylation_I_sec_Och1p_complex)
   14 GDP-alpha-D-mannose[Golgi] + KLMA 10260 GPI G6 M8[Golgi] -> 14 GDP[Golgi] + KLMA 10260 GPI G6 M8 GNG G1[Golgi]  (Golgi)

3349. KLMA 10260 GPI G6 M8 GLNG Golgi N linked glycosylation II sec MPOLI complex (KLMA_10260_GLNG_Golgi_N_linked_glycosylation_II_sec_MPOLI_complex)
   14 GDP-alpha-D-mannose[Golgi] + KLMA 10260 GPI G6 M8 GNG G1[Golgi] -> 14 GDP[Golgi] + KLMA 10260 GPI G6 M8 GNG G2[Golgi]  (Golgi)

3350. KLMA 10260 GPI G6 M8 GLNG Golgi N linked glycosylation III sec MPoLII complex (KLMA_10260_GLNG_Golgi_N_linked_glycosylation_III_sec_MPoLII_complex)
   109.2 GDP-alpha-D-mannose[Golgi] + KLMA 10260 GPI G6 M8 GNG G2[Golgi] -> 109.2 GDP[Golgi] + KLMA 10260 GPI G6 M8 GNG G3[Golgi]  (Golgi)

3351. KLMA 10260 GPI G6 M8 GLNG Golgi N linked glycosylation II sec Mnn1p Mnn2p Mnn5p complex (KLMA_10260_GLNG_Golgi_N_linked_glycosylation_II_sec_Mnn1p_Mnn2p_Mnn5p_complex)
   14 GDP-alpha-D-mannose[Golgi] + KLMA 10260 GPI G6 M8 GNG G3[Golgi] -> 14 GDP[Golgi] + KLMA 10260 GPI G6 M8 GNG G4[Golgi]  (Golgi)

3352. KLMA_10260_GPI_G6_M8_GNG_G4 Mature (KLMA_10260_Mature)
   KLMA 10260 GPI G6 M8 GNG G4[Golgi] -> KLMA 10260 GPI G6 M8 GNG G4 mature[Golgi]  (Golgi)

3353. KLMA_10279 folding into m (KLMA_10279_folding_m)
   KLMA 10279 peptide -> KLMA 10279 folding  (mitochondrion)

3354. KLMA_10279 Misfolding (KLMA_10279_misfold_m)
   KLMA 10279 folding -> KLMA 10279 misfolding  (mitochondrion)

3355. KLMA_10279 Misfolding (KLMA_10279_degradation_misfolding_m)
   KLMA 10279 misfolding -> KLMA 10279 subunit  (mitochondrion)

3356. KLMA 10289 OG M1 M9 ERAD2B (KLMA_10289_ERAD2B)
   KLMA_10289_OG_M1_M9_misf -> KLMA_10289_OG_M1_M9_misf_G1  (endoplasmic reticulum)

3357. KLMA 10289 OG M1 M9 GPImisfoldII (KLMA_10289_ERAD5B)
   KLMA_10289_OG_M1_M9_misf_G3 -> KLMA_10289_OG_M1_M9_misf_G4  (endoplasmic reticulum)

3358. KLMA 10289 OG M1 M9 sec Cue1p Ubc6p Ubc7p Hrd1p Hrd3p Der1p complex (KLMA_10289_ERADM_sec_Cue1p_Ubc6p_Ubc7p_Hrd1p_Hrd3p_Der1p_complex)
   KLMA_10289_OG_M1_M9_misf_G4 -> KLMA_10289_OG_M1_M9_misf_G5  (endoplasmic reticulum)

3359. KLMA 10289 OG M1 M9 ERADM2 sec Cue1p Ubc6p Ubc7p Doa10p complex (KLMA_10289_ERADM2_sec_Cue1p_Ubc6p_Ubc7p_Doa10p_complex)
   KLMA_10289_OG_M1_M9_misf_G4 -> KLMA_10289_OG_M1_M9_misf_G5  (endoplasmic reticulum)

3360. KLMA_10289_degradation_misfolding_c
   KLMA 10289 misfolding -> KLMA 10289 subunit  (cytoplasm)

3361. r_KLMA_10289_subunit_degradation
   621 ATP + 621 H2O + KLMA 10289 subunit -> 621 H+ + 621 ADP + 621 phosphate + 16 L-glycine + 38 L-serine + 20 L-glutamate + 13 L-glutamine + 13 L-aspartate + 18 L-alanine + 28 L-asparagine + 11 L-arginine + 30 L-threonine + 6 L-cysteine + 16 L-tryptophan + 7 L-methionine + 70 L-leucine + 36 L-valine + 46 L-isoleucine + 18 L-lysine + 23 L-proline + 17 L-histidine + 33 L-phenylalanine + 20 L-tyrosine  (cytoplasm)

3362. KLMA 10289 OG M1 M9 cycle accumulation (KLMA_10289_cycle_accumulation)
   KLMA_10289_OG_M1_M9_misf -> KLMA_10289_OG_M1_M9_misf2  (endoplasmic reticulum)

3363. KLMA 10289 OG M1 M8 GLNG Golgi N linked glycosylation I sec Och1p complex (KLMA_10289_GLNG_Golgi_N_linked_glycosylation_I_sec_Och1p_complex)
   6 GDP-alpha-D-mannose[Golgi] + KLMA 10289 OG M1 M8[Golgi] -> 6 GDP[Golgi] + KLMA 10289 OG M1 M8 GNG G1[Golgi]  (Golgi)

3364. KLMA 10289 OG M1 M8 GLNG Golgi N linked glycosylation II sec MPOLI complex (KLMA_10289_GLNG_Golgi_N_linked_glycosylation_II_sec_MPOLI_complex)
   6 GDP-alpha-D-mannose[Golgi] + KLMA 10289 OG M1 M8 GNG G1[Golgi] -> 6 GDP[Golgi] + KLMA 10289 OG M1 M8 GNG G2[Golgi]  (Golgi)

3365. KLMA 10289 OG M1 M8 GLNG Golgi N linked glycosylation III sec MPoLII complex (KLMA_10289_GLNG_Golgi_N_linked_glycosylation_III_sec_MPoLII_complex)
   46.8 GDP-alpha-D-mannose[Golgi] + KLMA 10289 OG M1 M8 GNG G2[Golgi] -> 46.8 GDP[Golgi] + KLMA 10289 OG M1 M8 GNG G3[Golgi]  (Golgi)

3366. KLMA 10289 OG M1 M8 GLNG Golgi N linked glycosylation II sec Mnn1p Mnn2p Mnn5p complex (KLMA_10289_GLNG_Golgi_N_linked_glycosylation_II_sec_Mnn1p_Mnn2p_Mnn5p_complex)
   6 GDP-alpha-D-mannose[Golgi] + KLMA 10289 OG M1 M8 GNG G3[Golgi] -> 6 GDP[Golgi] + KLMA 10289 OG M1 M8 GNG G4[Golgi]  (Golgi)

3367. KLMA 10289 OG M1 M8 GNG G4 GLOG Golgi O linked manosylation I sec Kre2p ktr1p ktr3p complex (KLMA_10289_GLOG_Golgi_O_linked_manosylation_I_sec_Kre2p_ktr1p_ktr3p_complex)
   3 GDP-alpha-D-mannose[Golgi] + KLMA 10289 OG M1 M8 GNG G4[Golgi] -> 3 GDP[Golgi] + KLMA 10289 OG M1 M8 GNG G4 GOG G1[Golgi]  (Golgi)

3368. KLMA 10289 OG M1 M8 GNG G4 GLOG Golgi O linked manosylation II sec Mnn1p complex (KLMA_10289_GLOG_Golgi_O_linked_manosylation_II_sec_Mnn1p_complex)
   2 GDP-alpha-D-mannose[Golgi] + KLMA 10289 OG M1 M8 GNG G4 GOG G1[Golgi] -> 2 GDP[Golgi] + KLMA 10289 OG M1 M8 GNG G4 GOG G2[Golgi]  (Golgi)

3369. KLMA_10289_OG_M1_M8_GNG_G4_GOG_G2 Mature (KLMA_10289_Mature)
   KLMA 10289 OG M1 M8 GNG G4 GOG G2[Golgi] -> KLMA 10289 OG M1 M8 GNG G4 GOG G2 mature[Golgi]  (Golgi)

3370. KLMA 10295 M9 ERAD2B (KLMA_10295_ERAD2B)
   KLMA_10295_M9_misf -> KLMA_10295_M9_misf_G1  (endoplasmic reticulum)

3371. KLMA 10295 M9 GPImisfoldII (KLMA_10295_ERAD5B)
   KLMA_10295_M9_misf_G3 -> KLMA_10295_M9_misf_G4  (endoplasmic reticulum)

3372. KLMA_10295_M9_Survaliancecplx formation of misfoled protein_Yos9p_Hrd3p_Hrd1p_Usa1p_Der1p (KLMA_10295_ERADL_sec_Cue1p_Ubc6p_Ubc7p_Yos9p_Hrd1p_Hrd3p_Der1p_Usa1p_complex)
   KLMA_10295_M9_misf_G4 -> KLMA_10295_M9_misf_G5  (endoplasmic reticulum)

3373. KLMA_10295_degradation_misfolding_c
   KLMA 10295 misfolding -> KLMA 10295 subunit  (cytoplasm)

3374. r_KLMA_10295_subunit_degradation
   588 ATP + 588 H2O + KLMA 10295 subunit -> 588 H+ + 588 ADP + 588 phosphate + 43 L-glycine + 37 L-serine + 14 L-glutamate + 11 L-glutamine + 14 L-aspartate + 30 L-alanine + 12 L-asparagine + 12 L-arginine + 20 L-threonine + 11 L-cysteine + 11 L-tryptophan + 12 L-methionine + 53 L-leucine + 42 L-valine + 42 L-isoleucine + 26 L-lysine + 13 L-proline + 4 L-histidine + 21 L-phenylalanine + 26 L-tyrosine  (cytoplasm)

3375. KLMA 10295 M9 cycle accumulation (KLMA_10295_cycle_accumulation)
   KLMA_10295_M9_misf -> KLMA_10295_M9_misf2  (endoplasmic reticulum)

3376. KLMA 10295 M8 GLNG Golgi N linked glycosylation I sec Och1p complex (KLMA_10295_GLNG_Golgi_N_linked_glycosylation_I_sec_Och1p_complex)
   2 GDP-alpha-D-mannose[Golgi] + KLMA 10295 M8[Golgi] -> 2 GDP[Golgi] + KLMA 10295 M8 GNG G1[Golgi]  (Golgi)

3377. KLMA 10295 M8 GLNG Golgi N linked glycosylation II sec MPOLI complex (KLMA_10295_GLNG_Golgi_N_linked_glycosylation_II_sec_MPOLI_complex)
   2 GDP-alpha-D-mannose[Golgi] + KLMA 10295 M8 GNG G1[Golgi] -> 2 GDP[Golgi] + KLMA 10295 M8 GNG G2[Golgi]  (Golgi)

3378. KLMA 10295 M8 GLNG Golgi N linked glycosylation III sec MPoLII complex (KLMA_10295_GLNG_Golgi_N_linked_glycosylation_III_sec_MPoLII_complex)
   15.6 GDP-alpha-D-mannose[Golgi] + KLMA 10295 M8 GNG G2[Golgi] -> 15.6 GDP[Golgi] + KLMA 10295 M8 GNG G3[Golgi]  (Golgi)

3379. KLMA 10295 M8 GLNG Golgi N linked glycosylation II sec Mnn1p Mnn2p Mnn5p complex (KLMA_10295_GLNG_Golgi_N_linked_glycosylation_II_sec_Mnn1p_Mnn2p_Mnn5p_complex)
   2 GDP-alpha-D-mannose[Golgi] + KLMA 10295 M8 GNG G3[Golgi] -> 2 GDP[Golgi] + KLMA 10295 M8 GNG G4[Golgi]  (Golgi)

3380. KLMA_10295_M8_GNG_G4 Mature (KLMA_10295_Mature)
   KLMA 10295 M8 GNG G4[Golgi] -> KLMA 10295 M8 GNG G4 mature[Golgi]  (Golgi)

3381. KLMA 10298 OG M1 M9 ERAD2B (KLMA_10298_ERAD2B)
   KLMA_10298_OG_M1_M9_misf -> KLMA_10298_OG_M1_M9_misf_G1  (endoplasmic reticulum)

3382. KLMA 10298 OG M1 M9 GPImisfoldII (KLMA_10298_ERAD5B)
   KLMA_10298_OG_M1_M9_misf_G3 -> KLMA_10298_OG_M1_M9_misf_G4  (endoplasmic reticulum)

3383. KLMA 10298 OG M1 M9 sec Cue1p Ubc6p Ubc7p Hrd1p Hrd3p Der1p complex (KLMA_10298_ERADM_sec_Cue1p_Ubc6p_Ubc7p_Hrd1p_Hrd3p_Der1p_complex)
   KLMA_10298_OG_M1_M9_misf_G4 -> KLMA_10298_OG_M1_M9_misf_G5  (endoplasmic reticulum)

3384. KLMA 10298 OG M1 M9 ERADM2 sec Cue1p Ubc6p Ubc7p Doa10p complex (KLMA_10298_ERADM2_sec_Cue1p_Ubc6p_Ubc7p_Doa10p_complex)
   KLMA_10298_OG_M1_M9_misf_G4 -> KLMA_10298_OG_M1_M9_misf_G5  (endoplasmic reticulum)

3385. KLMA_10298_degradation_misfolding_c
   KLMA 10298 misfolding -> KLMA 10298 subunit  (cytoplasm)

3386. r_KLMA_10298_subunit_degradation
   640 ATP + 640 H2O + KLMA 10298 subunit -> 640 H+ + 640 ADP + 640 phosphate + 26 L-glycine + 28 L-serine + 30 L-glutamate + 21 L-glutamine + 23 L-aspartate + 24 L-alanine + 29 L-asparagine + 21 L-arginine + 27 L-threonine + 7 L-cysteine + 9 L-tryptophan + 13 L-methionine + 56 L-leucine + 25 L-valine + 40 L-isoleucine + 41 L-lysine + 24 L-proline + 7 L-histidine + 21 L-phenylalanine + 22 L-tyrosine  (cytoplasm)

3387. KLMA 10298 OG M1 M9 cycle accumulation (KLMA_10298_cycle_accumulation)
   KLMA_10298_OG_M1_M9_misf -> KLMA_10298_OG_M1_M9_misf2  (endoplasmic reticulum)

3388. KLMA 10298 OG M1 M8 GLNG Golgi N linked glycosylation I sec Och1p complex (KLMA_10298_GLNG_Golgi_N_linked_glycosylation_I_sec_Och1p_complex)
   GDP-alpha-D-mannose[Golgi] + KLMA 10298 OG M1 M8[Golgi] -> GDP[Golgi] + KLMA 10298 OG M1 M8 GNG G1[Golgi]  (Golgi)

3389. KLMA 10298 OG M1 M8 GLNG Golgi N linked glycosylation II sec MPOLI complex (KLMA_10298_GLNG_Golgi_N_linked_glycosylation_II_sec_MPOLI_complex)
   GDP-alpha-D-mannose[Golgi] + KLMA 10298 OG M1 M8 GNG G1[Golgi] -> GDP[Golgi] + KLMA 10298 OG M1 M8 GNG G2[Golgi]  (Golgi)

3390. KLMA 10298 OG M1 M8 GLNG Golgi N linked glycosylation III sec MPoLII complex (KLMA_10298_GLNG_Golgi_N_linked_glycosylation_III_sec_MPoLII_complex)
   7.8 GDP-alpha-D-mannose[Golgi] + KLMA 10298 OG M1 M8 GNG G2[Golgi] -> 7.8 GDP[Golgi] + KLMA 10298 OG M1 M8 GNG G3[Golgi]  (Golgi)

3391. KLMA 10298 OG M1 M8 GLNG Golgi N linked glycosylation II sec Mnn1p Mnn2p Mnn5p complex (KLMA_10298_GLNG_Golgi_N_linked_glycosylation_II_sec_Mnn1p_Mnn2p_Mnn5p_complex)
   GDP-alpha-D-mannose[Golgi] + KLMA 10298 OG M1 M8 GNG G3[Golgi] -> GDP[Golgi] + KLMA 10298 OG M1 M8 GNG G4[Golgi]  (Golgi)

3392. KLMA 10298 OG M1 M8 GNG G4 GLOG Golgi O linked manosylation I sec Kre2p ktr1p ktr3p complex (KLMA_10298_GLOG_Golgi_O_linked_manosylation_I_sec_Kre2p_ktr1p_ktr3p_complex)
   3 GDP-alpha-D-mannose[Golgi] + KLMA 10298 OG M1 M8 GNG G4[Golgi] -> 3 GDP[Golgi] + KLMA 10298 OG M1 M8 GNG G4 GOG G1[Golgi]  (Golgi)

3393. KLMA 10298 OG M1 M8 GNG G4 GLOG Golgi O linked manosylation II sec Mnn1p complex (KLMA_10298_GLOG_Golgi_O_linked_manosylation_II_sec_Mnn1p_complex)
   2 GDP-alpha-D-mannose[Golgi] + KLMA 10298 OG M1 M8 GNG G4 GOG G1[Golgi] -> 2 GDP[Golgi] + KLMA 10298 OG M1 M8 GNG G4 GOG G2[Golgi]  (Golgi)

3394. KLMA_10298_OG_M1_M8_GNG_G4_GOG_G2 Mature (KLMA_10298_Mature)
   KLMA 10298 OG M1 M8 GNG G4 GOG G2[Golgi] -> KLMA 10298 OG M1 M8 GNG G4 GOG G2 mature[Golgi]  (Golgi)

3395. KLMA_10298_OG_M1_M8_GNG_G4_GOG_G2_mature_GLER3_final demand (KLMA_10298_GLER3_Final_demand)
   KLMA_10298_mature -> KLMA_10298_folding  (endoplasmic reticulum)

3396. KLMA 10311 OG M1 M9 ERAD2B (KLMA_10311_ERAD2B)
   KLMA_10311_OG_M1_M9_misf -> KLMA_10311_OG_M1_M9_misf_G1  (endoplasmic reticulum)

3397. KLMA 10311 OG M1 M9 GPImisfoldII (KLMA_10311_ERAD5B)
   KLMA_10311_OG_M1_M9_misf_G3 -> KLMA_10311_OG_M1_M9_misf_G4  (endoplasmic reticulum)

3398. KLMA_10311_OG_M1_M9_Survaliancecplx formation of misfoled protein_Yos9p_Hrd3p_Hrd1p_Usa1p_Der1p (KLMA_10311_ERADL_sec_Cue1p_Ubc6p_Ubc7p_Yos9p_Hrd1p_Hrd3p_Der1p_Usa1p_complex)
   KLMA_10311_OG_M1_M9_misf_G4 -> KLMA_10311_OG_M1_M9_misf_G5  (endoplasmic reticulum)

3399. KLMA_10311_degradation_misfolding_c
   KLMA 10311 misfolding -> KLMA 10311 subunit  (cytoplasm)

3400. r_KLMA_10311_subunit_degradation
   638 ATP + 638 H2O + KLMA 10311 subunit -> 638 H+ + 638 ADP + 638 phosphate + 35 L-glycine + 37 L-serine + 20 L-glutamate + 13 L-glutamine + 17 L-aspartate + 28 L-alanine + 15 L-asparagine + 13 L-arginine + 32 L-threonine + 11 L-cysteine + 3 L-tryptophan + 9 L-methionine + 69 L-leucine + 34 L-valine + 43 L-isoleucine + 21 L-lysine + 22 L-proline + 8 L-histidine + 37 L-phenylalanine + 25 L-tyrosine  (cytoplasm)

3401. KLMA 10311 OG M1 M9 cycle accumulation (KLMA_10311_cycle_accumulation)
   KLMA_10311_OG_M1_M9_misf -> KLMA_10311_OG_M1_M9_misf2  (endoplasmic reticulum)

3402. KLMA 10311 OG M1 M8 GLNG Golgi N linked glycosylation I sec Och1p complex (KLMA_10311_GLNG_Golgi_N_linked_glycosylation_I_sec_Och1p_complex)
   GDP-alpha-D-mannose[Golgi] + KLMA 10311 OG M1 M8[Golgi] -> GDP[Golgi] + KLMA 10311 OG M1 M8 GNG G1[Golgi]  (Golgi)

3403. KLMA 10311 OG M1 M8 GLNG Golgi N linked glycosylation II sec MPOLI complex (KLMA_10311_GLNG_Golgi_N_linked_glycosylation_II_sec_MPOLI_complex)
   GDP-alpha-D-mannose[Golgi] + KLMA 10311 OG M1 M8 GNG G1[Golgi] -> GDP[Golgi] + KLMA 10311 OG M1 M8 GNG G2[Golgi]  (Golgi)

3404. KLMA 10311 OG M1 M8 GLNG Golgi N linked glycosylation III sec MPoLII complex (KLMA_10311_GLNG_Golgi_N_linked_glycosylation_III_sec_MPoLII_complex)
   7.8 GDP-alpha-D-mannose[Golgi] + KLMA 10311 OG M1 M8 GNG G2[Golgi] -> 7.8 GDP[Golgi] + KLMA 10311 OG M1 M8 GNG G3[Golgi]  (Golgi)

3405. KLMA 10311 OG M1 M8 GLNG Golgi N linked glycosylation II sec Mnn1p Mnn2p Mnn5p complex (KLMA_10311_GLNG_Golgi_N_linked_glycosylation_II_sec_Mnn1p_Mnn2p_Mnn5p_complex)
   GDP-alpha-D-mannose[Golgi] + KLMA 10311 OG M1 M8 GNG G3[Golgi] -> GDP[Golgi] + KLMA 10311 OG M1 M8 GNG G4[Golgi]  (Golgi)

3406. KLMA 10311 OG M1 M8 GNG G4 GLOG Golgi O linked manosylation I sec Kre2p ktr1p ktr3p complex (KLMA_10311_GLOG_Golgi_O_linked_manosylation_I_sec_Kre2p_ktr1p_ktr3p_complex)
   3 GDP-alpha-D-mannose[Golgi] + KLMA 10311 OG M1 M8 GNG G4[Golgi] -> 3 GDP[Golgi] + KLMA 10311 OG M1 M8 GNG G4 GOG G1[Golgi]  (Golgi)

3407. KLMA 10311 OG M1 M8 GNG G4 GLOG Golgi O linked manosylation II sec Mnn1p complex (KLMA_10311_GLOG_Golgi_O_linked_manosylation_II_sec_Mnn1p_complex)
   2 GDP-alpha-D-mannose[Golgi] + KLMA 10311 OG M1 M8 GNG G4 GOG G1[Golgi] -> 2 GDP[Golgi] + KLMA 10311 OG M1 M8 GNG G4 GOG G2[Golgi]  (Golgi)

3408. KLMA_10311_OG_M1_M8_GNG_G4_GOG_G2 Mature (KLMA_10311_Mature)
   KLMA 10311 OG M1 M8 GNG G4 GOG G2[Golgi] -> KLMA 10311 OG M1 M8 GNG G4 GOG G2 mature[Golgi]  (Golgi)

3409. KLMA_10336 folding into m (KLMA_10336_folding_m)
   KLMA 10336 peptide -> KLMA 10336 folding  (mitochondrion)

3410. KLMA_10336 Misfolding (KLMA_10336_misfold_m)
   KLMA 10336 folding -> KLMA 10336 misfolding  (mitochondrion)

3411. KLMA_10336 Misfolding (KLMA_10336_degradation_misfolding_m)
   KLMA 10336 misfolding -> KLMA 10336 subunit  (mitochondrion)

3412. KLMA_10342_ERAD2B
   KLMA_10342_misf -> KLMA_10342_misf_G1  (endoplasmic reticulum)

3413. KLMA_10342_ER no real function3 (KLMA_10342_ERAD3B)
   KLMA_10342_misf_G1 -> KLMA_10342_misf_G2  (endoplasmic reticulum)

3414. KLMA_10342_ER no real function4 (KLMA_10342_ERAD4B)
   KLMA_10342_misf_G2 -> KLMA_10342_misf_G3  (endoplasmic reticulum)

3415. KLMA 10342 GPImisfoldII (KLMA_10342_ERAD5B)
   KLMA_10342_misf_G3 -> KLMA_10342_misf_G4  (endoplasmic reticulum)

3416. KLMA 10342 sec Cue1p Ubc6p Ubc7p Hrd1p Hrd3p Der1p complex (KLMA_10342_ERADM_sec_Cue1p_Ubc6p_Ubc7p_Hrd1p_Hrd3p_Der1p_complex)
   KLMA_10342_misf_G4 -> KLMA_10342_misf_G5  (endoplasmic reticulum)

3417. KLMA_10342_ERADM2_sec_Cue1p_Ubc6p_Ubc7p_Doa10p_complex
   KLMA_10342_misf_G4 -> KLMA_10342_misf_G5  (endoplasmic reticulum)

3418. KLMA 10342 ERAD sec Dsk2p Rad23p Uba1p complex (KLMA_10342_ERAD7C_sec_Dsk2p_Rad23p_Uba1p_complex)
   KLMA 10342 misf G6 -> KLMA 10342 misfolding  (cytoplasm)

3419. KLMA_10342_degradation_misfolding_c
   KLMA 10342 misfolding -> KLMA 10342 subunit  (cytoplasm)

3420. r_KLMA_10342_subunit_degradation
   527 ATP + 527 H2O + KLMA 10342 subunit -> 527 H+ + 527 ADP + 527 phosphate + 28 L-glycine + 24 L-serine + 17 L-glutamate + 8 L-glutamine + 20 L-aspartate + 24 L-alanine + 7 L-asparagine + 21 L-arginine + 23 L-threonine + 10 L-cysteine + 8 L-tryptophan + 11 L-methionine + 39 L-leucine + 25 L-valine + 43 L-isoleucine + 17 L-lysine + 22 L-proline + 16 L-histidine + 23 L-phenylalanine + 21 L-tyrosine  (cytoplasm)

3421. KLMA_10342_cycle_accumulation
   KLMA_10342_misf -> KLMA_10342_misf2  (endoplasmic reticulum)

3422. KLMA_10342 Mature (KLMA_10342_Mature)
   KLMA_10342[Golgi] -> KLMA 10342 mature[Golgi]  (Golgi)

3423. KLMA_10342_mature_GLER3_final demand (KLMA_10342_GLER3_Final_demand)
   KLMA_10342_mature -> KLMA_10342_folding  (endoplasmic reticulum)

3424. KLMA 10350 M9 ERAD2B (KLMA_10350_ERAD2B)
   KLMA_10350_M9_misf -> KLMA_10350_M9_misf_G1  (endoplasmic reticulum)